A KEGG organism pathway
Organism: Lactobacillus delbrueckii subsp. bulgaricus ATCC BAA-365 (Prokaryotes > Bacteria > Bacilli > Lactobacillus)
Derived from the reference map by orthology, which does not show that the pathway is active here.

[Reactions]
L-Ornithine => Putrescine. L-Ornithine <=> Putrescine + CO2 (R00670, EC 4.1.1.17). Catalysed by ornithine decarboxylase: LBUL_0489, LBUL_1645.
Peptide => L-Proline. Peptide + H2O <=> L-Proline + Peptide (R00135, EC 3.4.11.5). Catalysed by proline iminopeptidase: LBUL_1762, LBUL_1775.

The pathway described above: Arginine and proline metabolism - Lactobacillus delbrueckii subsp. bulgaricus ATCC BAA-365
KEGG pathway lbu00330
Class: Metabolism > Amino acid metabolism
